modelKMX_Inulinase (edkerk/pcSecYeastSpecies): Transport (part 108 of 111)
Organism: an organism or community that the file does not name
21474 reactions and 269 genes.
The model file names no subsystems; reactions are grouped by the subsystem or pathway that their identifiers have in BiGG, VMH, KEGG or MetaCyc, so a group may be only a fragment of its pathway.

20397. diffusion: sn-glycero-3-phosphocholine[e]<=>[c] (r_1705_1_fwd)
   sn-glycero-3-phosphocholine [extracellular] -> sn-glycero-3-phosphocholine [cytoplasm]
   Genes: KLMA_30601

20398. diffusion: sn-glycero-3-phosphocholine[e]<=>[c] (r_1705_1_rvs)
   sn-glycero-3-phosphocholine [cytoplasm] -> sn-glycero-3-phosphocholine [extracellular]
   Genes: KLMA_30601

20399. diffusion: sn-glycero-3-phosphocholine[e]<=>[c] (r_1705_2_fwd)
   sn-glycero-3-phosphocholine [extracellular] -> sn-glycero-3-phosphocholine [cytoplasm]
   Genes: KLMA_30672

20400. diffusion: sn-glycero-3-phosphocholine[e]<=>[c] (r_1705_2_rvs)
   sn-glycero-3-phosphocholine [cytoplasm] -> sn-glycero-3-phosphocholine [extracellular]
   Genes: KLMA_30672

20401. diffusion: stearate [e]<=>[c] (r_1706_1_fwd)
   stearate [cytoplasm] -> stearate [extracellular]
   Genes: KLMA_20691

20402. diffusion: stearate [e]<=>[c] (r_1706_1_rvs)
   stearate [extracellular] -> stearate [cytoplasm]
   Genes: KLMA_20691

20403. diffusion: stearate [e]<=>[c] (r_1706_2_fwd)
   stearate [cytoplasm] -> stearate [extracellular]
   Genes: KLMA_20459

20404. diffusion: stearate [e]<=>[c] (r_1706_2_rvs)
   stearate [extracellular] -> stearate [cytoplasm]
   Genes: KLMA_20459

20405. diffusion: stearate [e]<=>[c] (r_1706_3_fwd)
   stearate [cytoplasm] -> stearate [extracellular]
   Genes: KLMA_80367

20406. diffusion: stearate [e]<=>[c] (r_1706_3_rvs)
   stearate [extracellular] -> stearate [cytoplasm]
   Genes: KLMA_80367

20407. diffusion: stearate [e]<=>[c] (r_1706_4_fwd)
   stearate [cytoplasm] -> stearate [extracellular]
   Genes: KLMA_50592

20408. diffusion: stearate [e]<=>[c] (r_1706_4_rvs)
   stearate [extracellular] -> stearate [cytoplasm]
   Genes: KLMA_50592

20409. diffusion: stearate [e]<=>[c] (r_1706_5_fwd)
   stearate [cytoplasm] -> stearate [extracellular]
   Genes: KLMA_10712

20410. diffusion: stearate [e]<=>[c] (r_1706_5_rvs)
   stearate [extracellular] -> stearate [cytoplasm]
   Genes: KLMA_10712

20411. diffusion: stearate [e]<=>[c] (r_1706_6_fwd)
   stearate [cytoplasm] -> stearate [extracellular]
   Genes: KLMA_50274

20412. diffusion: stearate [e]<=>[c] (r_1706_6_rvs)
   stearate [extracellular] -> stearate [cytoplasm]
   Genes: KLMA_50274

20413. diffusion: stearate [m]<=>[c] (r_1707_rvs)
   stearate [cytoplasm] -> stearate [mitochondrion]
   Genes: KLMA_50482

20414. diffusion: stearate [m]<=>[c] (r_1707_fwd)
   stearate [mitochondrion] -> stearate [cytoplasm]
   Genes: KLMA_50482

20415. SAM transporting into nucleus (r_1916)
   S-adenosyl-L-homocysteine [cytoplasm] -> S-adenosyl-L-homocysteine [nucleus]

20416. SAM transporting from nucleus (r_1917)
   S-adenosyl-L-homocysteine [nucleus] -> S-adenosyl-L-homocysteine [cytoplasm]

20417. SAM transporting into nucleus (r_1918)
   NADP(+) [cytoplasm] -> NADP(+) [nucleus]

20418. SAM transporting from nucleus (r_1919)
   NADP(+) [nucleus] -> NADP(+) [cytoplasm]

20419. r_1303_2_complex_formation
   KLMA_10655_folding [cell envelope] -> r 1303 2 complex [cytoplasm]

20420. r_1303_3_complex_formation
   KLMA_40244_folding [cell envelope] -> r 1303 3 complex [cytoplasm]

20421. r_1303_4_complex_formation
   KLMA_40245_folding [cell envelope] -> r 1303 4 complex [cytoplasm]

20422. r_1303_5_complex_formation
   KLMA_10653_folding [cell envelope] -> r 1303 5 complex [cytoplasm]

20423. r_1304_1_complex_formation
   KLMA_10655_folding [cell envelope] -> r 1304 1 complex [cytoplasm]

20424. r_1304_2_complex_formation
   KLMA_40244_folding [cell envelope] -> r 1304 2 complex [cytoplasm]

20425. r_1304_3_complex_formation
   KLMA_40245_folding [cell envelope] -> r 1304 3 complex [cytoplasm]

20426. r_1304_4_complex_formation
   KLMA_10653_folding [cell envelope] -> r 1304 4 complex [cytoplasm]

20427. r_1305_2_complex_formation
   KLMA_10655_folding [cell envelope] -> r 1305 2 complex [cytoplasm]

20428. r_1305_3_complex_formation
   KLMA_40244_folding [cell envelope] -> r 1305 3 complex [cytoplasm]

20429. r_1305_4_complex_formation
   KLMA_40245_folding [cell envelope] -> r 1305 4 complex [cytoplasm]

20430. r_1305_5_complex_formation
   KLMA_10653_folding [cell envelope] -> r 1305 5 complex [cytoplasm]

20431. r_1306_1_complex_formation
   KLMA_10655_folding [cell envelope] -> r 1306 1 complex [cytoplasm]

20432. r_1306_2_complex_formation
   KLMA_40244_folding [cell envelope] -> r 1306 2 complex [cytoplasm]

20433. r_1306_3_complex_formation
   KLMA_40245_folding [cell envelope] -> r 1306 3 complex [cytoplasm]

20434. r_1306_4_complex_formation
   KLMA_10653_folding [cell envelope] -> r 1306 4 complex [cytoplasm]

20435. r_1309_1_complex_formation
   KLMA_10655_folding [cell envelope] -> r 1309 1 complex [cytoplasm]

20436. r_1309_2_complex_formation
   KLMA_40244_folding [cell envelope] -> r 1309 2 complex [cytoplasm]

20437. r_1309_3_complex_formation
   KLMA_40245_folding [cell envelope] -> r 1309 3 complex [cytoplasm]

20438. r_1309_4_complex_formation
   KLMA_10653_folding [cell envelope] -> r 1309 4 complex [cytoplasm]

20439. r_1430_5_fwd_complex_formation
   KLMA_30093_folding [cell envelope] -> r 1430 5 fwd complex [cytoplasm]

20440. r_1430_5_rvs_complex_formation
   KLMA_30093_folding [cell envelope] -> r 1430 5 rvs complex [cytoplasm]

20441. r_1430_6_fwd_complex_formation
   KLMA_20795_folding [cell envelope] -> r 1430 6 fwd complex [cytoplasm]

20442. r_1430_6_rvs_complex_formation
   KLMA_20795_folding [cell envelope] -> r 1430 6 rvs complex [cytoplasm]

20443. r_1431_5_fwd_complex_formation
   KLMA_30093_folding [cell envelope] -> r 1431 5 fwd complex [cytoplasm]

20444. r_1431_5_rvs_complex_formation
   KLMA_30093_folding [cell envelope] -> r 1431 5 rvs complex [cytoplasm]

20445. r_1431_6_fwd_complex_formation
   KLMA_20795_folding [cell envelope] -> r 1431 6 fwd complex [cytoplasm]

20446. r_1431_6_rvs_complex_formation
   KLMA_20795_folding [cell envelope] -> r 1431 6 rvs complex [cytoplasm]

20447. r_1432_5_fwd_complex_formation
   KLMA_20795_folding [cell envelope] -> r 1432 5 fwd complex [cytoplasm]

20448. r_1432_5_rvs_complex_formation
   KLMA_20795_folding [cell envelope] -> r 1432 5 rvs complex [cytoplasm]

20449. r_1433_4_fwd_complex_formation
   KLMA_30093_folding [cell envelope] -> r 1433 4 fwd complex [cytoplasm]

20450. r_1433_4_rvs_complex_formation
   KLMA_30093_folding [cell envelope] -> r 1433 4 rvs complex [cytoplasm]

20451. r_1433_5_fwd_complex_formation
   KLMA_20795_folding [cell envelope] -> r 1433 5 fwd complex [cytoplasm]

20452. r_1433_5_rvs_complex_formation
   KLMA_20795_folding [cell envelope] -> r 1433 5 rvs complex [cytoplasm]

20453. r_1437_4_fwd_complex_formation
   KLMA_30093_folding [cell envelope] -> r 1437 4 fwd complex [cytoplasm]

20454. r_1437_4_rvs_complex_formation
   KLMA_30093_folding [cell envelope] -> r 1437 4 rvs complex [cytoplasm]

20455. r_1437_5_fwd_complex_formation
   KLMA_20795_folding [cell envelope] -> r 1437 5 fwd complex [cytoplasm]

20456. r_1437_5_rvs_complex_formation
   KLMA_20795_folding [cell envelope] -> r 1437 5 rvs complex [cytoplasm]

20457. r_1438_2_fwd_complex_formation
   KLMA_30093_folding [cell envelope] -> r 1438 2 fwd complex [cytoplasm]

20458. r_1438_2_rvs_complex_formation
   KLMA_30093_folding [cell envelope] -> r 1438 2 rvs complex [cytoplasm]

20459. r_1439_2_fwd_complex_formation
   KLMA_30093_folding [cell envelope] -> r 1439 2 fwd complex [cytoplasm]

20460. r_1439_2_rvs_complex_formation
   KLMA_30093_folding [cell envelope] -> r 1439 2 rvs complex [cytoplasm]

20461. r_1440_2_fwd_complex_formation
   KLMA_30093_folding [cell envelope] -> r 1440 2 fwd complex [cytoplasm]

20462. r_1440_2_rvs_complex_formation
   KLMA_30093_folding [cell envelope] -> r 1440 2 rvs complex [cytoplasm]

20463. r_1442_5_fwd_complex_formation
   KLMA_30093_folding [cell envelope] -> r 1442 5 fwd complex [cytoplasm]

20464. r_1442_5_rvs_complex_formation
   KLMA_30093_folding [cell envelope] -> r 1442 5 rvs complex [cytoplasm]

20465. r_1442_6_fwd_complex_formation
   KLMA_20795_folding [cell envelope] -> r 1442 6 fwd complex [cytoplasm]

20466. r_1442_6_rvs_complex_formation
   KLMA_20795_folding [cell envelope] -> r 1442 6 rvs complex [cytoplasm]

20467. r_1444_2_fwd_complex_formation
   KLMA_60531_folding [cell envelope] -> r 1444 2 fwd complex [cytoplasm]

20468. r_1444_2_rvs_complex_formation
   KLMA_60531_folding [cell envelope] -> r 1444 2 rvs complex [cytoplasm]

20469. r_1444_4_fwd_complex_formation
   KLMA_30093_folding [cell envelope] -> r 1444 4 fwd complex [cytoplasm]

20470. r_1444_4_rvs_complex_formation
   KLMA_30093_folding [cell envelope] -> r 1444 4 rvs complex [cytoplasm]

20471. r_1444_5_fwd_complex_formation
   KLMA_20795_folding [cell envelope] -> r 1444 5 fwd complex [cytoplasm]

20472. r_1444_5_rvs_complex_formation
   KLMA_20795_folding [cell envelope] -> r 1444 5 rvs complex [cytoplasm]

20473. r_1445_2_fwd_complex_formation
   KLMA_60531_folding [cell envelope] -> r 1445 2 fwd complex [cytoplasm]

20474. r_1445_2_rvs_complex_formation
   KLMA_60531_folding [cell envelope] -> r 1445 2 rvs complex [cytoplasm]

20475. r_1445_4_fwd_complex_formation
   KLMA_30093_folding [cell envelope] -> r 1445 4 fwd complex [cytoplasm]

20476. r_1445_4_rvs_complex_formation
   KLMA_30093_folding [cell envelope] -> r 1445 4 rvs complex [cytoplasm]

20477. r_1445_5_fwd_complex_formation
   KLMA_20795_folding [cell envelope] -> r 1445 5 fwd complex [cytoplasm]

20478. r_1445_5_rvs_complex_formation
   KLMA_20795_folding [cell envelope] -> r 1445 5 rvs complex [cytoplasm]

20479. r_1446_1_fwd_complex_formation
   KLMA_20795_folding [cell envelope] -> r 1446 1 fwd complex [cytoplasm]

20480. r_1446_1_rvs_complex_formation
   KLMA_20795_folding [cell envelope] -> r 1446 1 rvs complex [cytoplasm]

20481. r_1447_6_fwd_complex_formation
   KLMA_20580_folding [cell envelope] -> r 1447 6 fwd complex [cytoplasm]

20482. r_1447_6_rvs_complex_formation
   KLMA_20580_folding [cell envelope] -> r 1447 6 rvs complex [cytoplasm]

20483. r_1448_1_fwd_complex_formation
   KLMA_60531_folding [cell envelope] -> r 1448 1 fwd complex [cytoplasm]

20484. r_1448_1_rvs_complex_formation
   KLMA_60531_folding [cell envelope] -> r 1448 1 rvs complex [cytoplasm]

20485. r_1448_4_fwd_complex_formation
   KLMA_30093_folding [cell envelope] -> r 1448 4 fwd complex [cytoplasm]

20486. r_1448_4_rvs_complex_formation
   KLMA_30093_folding [cell envelope] -> r 1448 4 rvs complex [cytoplasm]

20487. r_1448_5_fwd_complex_formation
   KLMA_20795_folding [cell envelope] -> r 1448 5 fwd complex [cytoplasm]

20488. r_1448_5_rvs_complex_formation
   KLMA_20795_folding [cell envelope] -> r 1448 5 rvs complex [cytoplasm]

20489. r_1449_1_fwd_complex_formation
   KLMA_60531_folding [cell envelope] -> r 1449 1 fwd complex [cytoplasm]

20490. r_1449_1_rvs_complex_formation
   KLMA_60531_folding [cell envelope] -> r 1449 1 rvs complex [cytoplasm]

20491. r_1449_5_fwd_complex_formation
   KLMA_30093_folding [cell envelope] -> r 1449 5 fwd complex [cytoplasm]

20492. r_1449_5_rvs_complex_formation
   KLMA_30093_folding [cell envelope] -> r 1449 5 rvs complex [cytoplasm]

20493. r_1449_6_fwd_complex_formation
   KLMA_20795_folding [cell envelope] -> r 1449 6 fwd complex [cytoplasm]

20494. r_1449_6_rvs_complex_formation
   KLMA_20795_folding [cell envelope] -> r 1449 6 rvs complex [cytoplasm]

20495. r_1449_8_fwd_complex_formation
   KLMA_50433_folding [cell envelope] -> r 1449 8 fwd complex [cytoplasm]

20496. r_1449_8_rvs_complex_formation
   KLMA_50433_folding [cell envelope] -> r 1449 8 rvs complex [cytoplasm]

20497. r_1450_1_fwd_complex_formation
   KLMA_30093_folding [cell envelope] -> r 1450 1 fwd complex [cytoplasm]

20498. r_1450_1_rvs_complex_formation
   KLMA_30093_folding [cell envelope] -> r 1450 1 rvs complex [cytoplasm]

20499. r_1450_2_fwd_complex_formation
   KLMA_20795_folding [cell envelope] -> r 1450 2 fwd complex [cytoplasm]

20500. r_1450_2_rvs_complex_formation
   KLMA_20795_folding [cell envelope] -> r 1450 2 rvs complex [cytoplasm]

20501. r_1452_15_fwd_complex_formation
   KLMA_30093_folding [cell envelope] -> r 1452 15 fwd complex [cytoplasm]

20502. r_1452_15_rvs_complex_formation
   KLMA_30093_folding [cell envelope] -> r 1452 15 rvs complex [cytoplasm]

20503. r_1452_16_fwd_complex_formation
   KLMA_20795_folding [cell envelope] -> r 1452 16 fwd complex [cytoplasm]

20504. r_1452_16_rvs_complex_formation
   KLMA_20795_folding [cell envelope] -> r 1452 16 rvs complex [cytoplasm]

20505. r_1452_20_fwd_complex_formation
   KLMA_50433_folding [cell envelope] -> r 1452 20 fwd complex [cytoplasm]

20506. r_1452_20_rvs_complex_formation
   KLMA_50433_folding [cell envelope] -> r 1452 20 rvs complex [cytoplasm]

20507. r_1452_4_fwd_complex_formation
   KLMA_60531_folding [cell envelope] -> r 1452 4 fwd complex [cytoplasm]

20508. r_1452_4_rvs_complex_formation
   KLMA_60531_folding [cell envelope] -> r 1452 4 rvs complex [cytoplasm]

20509. r_1455_11_fwd_complex_formation
   KLMA_30093_folding [cell envelope] -> r 1455 11 fwd complex [cytoplasm]

20510. r_1455_11_rvs_complex_formation
   KLMA_30093_folding [cell envelope] -> r 1455 11 rvs complex [cytoplasm]

20511. r_1455_12_fwd_complex_formation
   KLMA_20795_folding [cell envelope] -> r 1455 12 fwd complex [cytoplasm]

20512. r_1455_12_rvs_complex_formation
   KLMA_20795_folding [cell envelope] -> r 1455 12 rvs complex [cytoplasm]

20513. r_1455_16_fwd_complex_formation
   KLMA_50433_folding [cell envelope] -> r 1455 16 fwd complex [cytoplasm]

20514. r_1455_16_rvs_complex_formation
   KLMA_50433_folding [cell envelope] -> r 1455 16 rvs complex [cytoplasm]

20515. r_1457_11_fwd_complex_formation
   KLMA_30093_folding [cell envelope] -> r 1457 11 fwd complex [cytoplasm]

20516. r_1457_11_rvs_complex_formation
   KLMA_30093_folding [cell envelope] -> r 1457 11 rvs complex [cytoplasm]

20517. r_1457_12_fwd_complex_formation
   KLMA_20795_folding [cell envelope] -> r 1457 12 fwd complex [cytoplasm]

20518. r_1457_12_rvs_complex_formation
   KLMA_20795_folding [cell envelope] -> r 1457 12 rvs complex [cytoplasm]

20519. r_1457_13_fwd_complex_formation
   KLMA_20485_folding [cell envelope] -> r 1457 13 fwd complex [cytoplasm]

20520. r_1457_13_rvs_complex_formation
   KLMA_20485_folding [cell envelope] -> r 1457 13 rvs complex [cytoplasm]

20521. r_1457_1_fwd_complex_formation
   KLMA_70354_folding [cell envelope] -> r 1457 1 fwd complex [cytoplasm]

20522. r_1457_1_rvs_complex_formation
   KLMA_70354_folding [cell envelope] -> r 1457 1 rvs complex [cytoplasm]

20523. r_1460_18_fwd_complex_formation
   KLMA_30093_folding [cell envelope] -> r 1460 18 fwd complex [cytoplasm]

20524. r_1460_18_rvs_complex_formation
   KLMA_30093_folding [cell envelope] -> r 1460 18 rvs complex [cytoplasm]

20525. r_1460_19_fwd_complex_formation
   KLMA_20795_folding [cell envelope] -> r 1460 19 fwd complex [cytoplasm]

20526. r_1460_19_rvs_complex_formation
   KLMA_20795_folding [cell envelope] -> r 1460 19 rvs complex [cytoplasm]

20527. r_1460_1_fwd_complex_formation
   KLMA_70354_folding [cell envelope] -> r 1460 1 fwd complex [cytoplasm]

20528. r_1460_1_rvs_complex_formation
   KLMA_70354_folding [cell envelope] -> r 1460 1 rvs complex [cytoplasm]

20529. r_1460_20_fwd_complex_formation
   KLMA_20485_folding [cell envelope] -> r 1460 20 fwd complex [cytoplasm]

20530. r_1460_20_rvs_complex_formation
   KLMA_20485_folding [cell envelope] -> r 1460 20 rvs complex [cytoplasm]

20531. r_1460_24_fwd_complex_formation
   KLMA_50433_folding [cell envelope] -> r 1460 24 fwd complex [cytoplasm]

20532. r_1460_24_rvs_complex_formation
   KLMA_50433_folding [cell envelope] -> r 1460 24 rvs complex [cytoplasm]

20533. r_1463_9_rvs_complex_formation
   KLMA_50232_folding [cell envelope] -> r 1463 9 rvs complex [cytoplasm]

20534. r_1464_15_fwd_complex_formation
   KLMA_60041_folding [cell envelope] -> r 1464 15 fwd complex [cytoplasm]

20535. r_1464_15_rvs_complex_formation
   KLMA_60041_folding [cell envelope] -> r 1464 15 rvs complex [cytoplasm]

20536. r_1464_18_fwd_complex_formation
   KLMA_30093_folding [cell envelope] -> r 1464 18 fwd complex [cytoplasm]

20537. r_1464_18_rvs_complex_formation
   KLMA_30093_folding [cell envelope] -> r 1464 18 rvs complex [cytoplasm]

20538. r_1464_19_fwd_complex_formation
   KLMA_20795_folding [cell envelope] -> r 1464 19 fwd complex [cytoplasm]

20539. r_1464_19_rvs_complex_formation
   KLMA_20795_folding [cell envelope] -> r 1464 19 rvs complex [cytoplasm]

20540. r_1464_1_fwd_complex_formation
   KLMA_70354_folding [cell envelope] -> r 1464 1 fwd complex [cytoplasm]

20541. r_1464_1_rvs_complex_formation
   KLMA_70354_folding [cell envelope] -> r 1464 1 rvs complex [cytoplasm]

20542. r_1464_20_fwd_complex_formation
   KLMA_20485_folding [cell envelope] -> r 1464 20 fwd complex [cytoplasm]

20543. r_1464_20_rvs_complex_formation
   KLMA_20485_folding [cell envelope] -> r 1464 20 rvs complex [cytoplasm]

20544. r_1464_23_fwd_complex_formation
   KLMA_50232_folding [cell envelope] -> r 1464 23 fwd complex [cytoplasm]

20545. r_1464_23_rvs_complex_formation
   KLMA_50232_folding [cell envelope] -> r 1464 23 rvs complex [cytoplasm]

20546. r_1464_24_fwd_complex_formation
   KLMA_10532_folding [cell envelope] -> r 1464 24 fwd complex [cytoplasm]

20547. r_1464_24_rvs_complex_formation
   KLMA_10532_folding [cell envelope] -> r 1464 24 rvs complex [cytoplasm]

20548. r_1464_25_fwd_complex_formation
   KLMA_50433_folding [cell envelope] -> r 1464 25 fwd complex [cytoplasm]

20549. r_1464_25_rvs_complex_formation
   KLMA_50433_folding [cell envelope] -> r 1464 25 rvs complex [cytoplasm]

20550. r_1464_3_fwd_complex_formation
   KLMA_40123_folding [cell envelope] -> r 1464 3 fwd complex [cytoplasm]

20551. r_1464_3_rvs_complex_formation
   KLMA_40123_folding [cell envelope] -> r 1464 3 rvs complex [cytoplasm]

20552. r_1464_6_fwd_complex_formation
   KLMA_10394_folding [cell envelope] -> r 1464 6 fwd complex [cytoplasm]

20553. r_1464_6_rvs_complex_formation
   KLMA_10394_folding [cell envelope] -> r 1464 6 rvs complex [cytoplasm]

20554. r_1464_7_fwd_complex_formation
   KLMA_10071_folding [cell envelope] -> r 1464 7 fwd complex [cytoplasm]

20555. r_1464_7_rvs_complex_formation
   KLMA_10071_folding [cell envelope] -> r 1464 7 rvs complex [cytoplasm]

20556. r_1464_8_fwd_complex_formation
   KLMA_80054_folding [cell envelope] -> r 1464 8 fwd complex [cytoplasm]

20557. r_1464_8_rvs_complex_formation
   KLMA_80054_folding [cell envelope] -> r 1464 8 rvs complex [cytoplasm]

20558. r_1465_15_fwd_complex_formation
   KLMA_30073_folding [cell envelope] -> r 1465 15 fwd complex [cytoplasm]

20559. r_1465_15_rvs_complex_formation
   KLMA_30073_folding [cell envelope] -> r 1465 15 rvs complex [cytoplasm]

20560. r_1465_17_fwd_complex_formation
   KLMA_50232_folding [cell envelope] -> r 1465 17 fwd complex [cytoplasm]

20561. r_1465_17_rvs_complex_formation
   KLMA_50232_folding [cell envelope] -> r 1465 17 rvs complex [cytoplasm]

20562. r_1465_18_fwd_complex_formation
   KLMA_10532_folding [cell envelope] -> r 1465 18 fwd complex [cytoplasm]

20563. r_1465_18_rvs_complex_formation
   KLMA_10532_folding [cell envelope] -> r 1465 18 rvs complex [cytoplasm]

20564. r_1465_2_fwd_complex_formation
   KLMA_40123_folding [cell envelope] -> r 1465 2 fwd complex [cytoplasm]

20565. r_1465_2_rvs_complex_formation
   KLMA_40123_folding [cell envelope] -> r 1465 2 rvs complex [cytoplasm]

20566. r_1465_5_fwd_complex_formation
   KLMA_10394_folding [cell envelope] -> r 1465 5 fwd complex [cytoplasm]

20567. r_1465_5_rvs_complex_formation
   KLMA_10394_folding [cell envelope] -> r 1465 5 rvs complex [cytoplasm]

20568. r_1465_6_fwd_complex_formation
   KLMA_10071_folding [cell envelope] -> r 1465 6 fwd complex [cytoplasm]

20569. r_1465_6_rvs_complex_formation
   KLMA_10071_folding [cell envelope] -> r 1465 6 rvs complex [cytoplasm]

20570. r_1465_7_fwd_complex_formation
   KLMA_80054_folding [cell envelope] -> r 1465 7 fwd complex [cytoplasm]

20571. r_1465_7_rvs_complex_formation
   KLMA_80054_folding [cell envelope] -> r 1465 7 rvs complex [cytoplasm]

20572. r_1466_1_fwd_complex_formation
   KLMA_70354_folding [cell envelope] -> r 1466 1 fwd complex [cytoplasm]

20573. r_1466_1_rvs_complex_formation
   KLMA_70354_folding [cell envelope] -> r 1466 1 rvs complex [cytoplasm]

20574. r_1466_2_fwd_complex_formation
   KLMA_60531_folding [cell envelope] -> r 1466 2 fwd complex [cytoplasm]

20575. r_1466_2_rvs_complex_formation
   KLMA_60531_folding [cell envelope] -> r 1466 2 rvs complex [cytoplasm]

20576. r_1466_4_fwd_complex_formation
   KLMA_60041_folding [cell envelope] -> r 1466 4 fwd complex [cytoplasm]

20577. r_1466_4_rvs_complex_formation
   KLMA_60041_folding [cell envelope] -> r 1466 4 rvs complex [cytoplasm]

20578. r_1466_5_fwd_complex_formation
   KLMA_30093_folding [cell envelope] -> r 1466 5 fwd complex [cytoplasm]

20579. r_1466_5_rvs_complex_formation
   KLMA_30093_folding [cell envelope] -> r 1466 5 rvs complex [cytoplasm]

20580. r_1466_6_fwd_complex_formation
   KLMA_20795_folding [cell envelope] -> r 1466 6 fwd complex [cytoplasm]

20581. r_1466_6_rvs_complex_formation
   KLMA_20795_folding [cell envelope] -> r 1466 6 rvs complex [cytoplasm]

20582. r_1466_7_fwd_complex_formation
   KLMA_20485_folding [cell envelope] -> r 1466 7 fwd complex [cytoplasm]

20583. r_1466_7_rvs_complex_formation
   KLMA_20485_folding [cell envelope] -> r 1466 7 rvs complex [cytoplasm]

20584. r_1466_9_fwd_complex_formation
   KLMA_50433_folding [cell envelope] -> r 1466 9 fwd complex [cytoplasm]

20585. r_1466_9_rvs_complex_formation
   KLMA_50433_folding [cell envelope] -> r 1466 9 rvs complex [cytoplasm]

20586. r_1467_11_fwd_complex_formation
   KLMA_60041_folding [cell envelope] -> r 1467 11 fwd complex [cytoplasm]

20587. r_1467_11_rvs_complex_formation
   KLMA_60041_folding [cell envelope] -> r 1467 11 rvs complex [cytoplasm]

20588. r_1467_12_fwd_complex_formation
   KLMA_30093_folding [cell envelope] -> r 1467 12 fwd complex [cytoplasm]

20589. r_1467_12_rvs_complex_formation
   KLMA_30093_folding [cell envelope] -> r 1467 12 rvs complex [cytoplasm]

20590. r_1467_13_fwd_complex_formation
   KLMA_20795_folding [cell envelope] -> r 1467 13 fwd complex [cytoplasm]

20591. r_1467_13_rvs_complex_formation
   KLMA_20795_folding [cell envelope] -> r 1467 13 rvs complex [cytoplasm]

20592. r_1467_14_fwd_complex_formation
   KLMA_20485_folding [cell envelope] -> r 1467 14 fwd complex [cytoplasm]

20593. r_1467_14_rvs_complex_formation
   KLMA_20485_folding [cell envelope] -> r 1467 14 rvs complex [cytoplasm]

20594. r_1467_17_fwd_complex_formation
   KLMA_50433_folding [cell envelope] -> r 1467 17 fwd complex [cytoplasm]

20595. r_1467_17_rvs_complex_formation
   KLMA_50433_folding [cell envelope] -> r 1467 17 rvs complex [cytoplasm]

20596. r_1467_1_fwd_complex_formation
   KLMA_70354_folding [cell envelope] -> r 1467 1 fwd complex [cytoplasm]

20597. r_1467_1_rvs_complex_formation
   KLMA_70354_folding [cell envelope] -> r 1467 1 rvs complex [cytoplasm]

20598. r_1467_4_fwd_complex_formation
   KLMA_60531_folding [cell envelope] -> r 1467 4 fwd complex [cytoplasm]

20599. r_1467_4_rvs_complex_formation
   KLMA_60531_folding [cell envelope] -> r 1467 4 rvs complex [cytoplasm]

20600. r_1468_15_fwd_complex_formation
   KLMA_30073_folding [cell envelope] -> r 1468 15 fwd complex [cytoplasm]

20601. r_1468_15_rvs_complex_formation
   KLMA_30073_folding [cell envelope] -> r 1468 15 rvs complex [cytoplasm]

20602. r_1468_17_fwd_complex_formation
   KLMA_50232_folding [cell envelope] -> r 1468 17 fwd complex [cytoplasm]

20603. r_1468_17_rvs_complex_formation
   KLMA_50232_folding [cell envelope] -> r 1468 17 rvs complex [cytoplasm]

20604. r_1468_18_fwd_complex_formation
   KLMA_10532_folding [cell envelope] -> r 1468 18 fwd complex [cytoplasm]

20605. r_1468_18_rvs_complex_formation
   KLMA_10532_folding [cell envelope] -> r 1468 18 rvs complex [cytoplasm]

20606. r_1468_2_fwd_complex_formation
   KLMA_40123_folding [cell envelope] -> r 1468 2 fwd complex [cytoplasm]

20607. r_1468_2_rvs_complex_formation
   KLMA_40123_folding [cell envelope] -> r 1468 2 rvs complex [cytoplasm]

20608. r_1468_5_fwd_complex_formation
   KLMA_10394_folding [cell envelope] -> r 1468 5 fwd complex [cytoplasm]

20609. r_1468_5_rvs_complex_formation
   KLMA_10394_folding [cell envelope] -> r 1468 5 rvs complex [cytoplasm]

20610. r_1468_6_fwd_complex_formation
   KLMA_10071_folding [cell envelope] -> r 1468 6 fwd complex [cytoplasm]

20611. r_1468_6_rvs_complex_formation
   KLMA_10071_folding [cell envelope] -> r 1468 6 rvs complex [cytoplasm]

20612. r_1468_7_fwd_complex_formation
   KLMA_80054_folding [cell envelope] -> r 1468 7 fwd complex [cytoplasm]

20613. r_1468_7_rvs_complex_formation
   KLMA_80054_folding [cell envelope] -> r 1468 7 rvs complex [cytoplasm]

20614. r_1469_15_fwd_complex_formation
   KLMA_30073_folding [cell envelope] -> r 1469 15 fwd complex [cytoplasm]

20615. r_1469_15_rvs_complex_formation
   KLMA_30073_folding [cell envelope] -> r 1469 15 rvs complex [cytoplasm]

20616. r_1469_17_fwd_complex_formation
   KLMA_50232_folding [cell envelope] -> r 1469 17 fwd complex [cytoplasm]

20617. r_1469_17_rvs_complex_formation
   KLMA_50232_folding [cell envelope] -> r 1469 17 rvs complex [cytoplasm]

20618. r_1469_18_fwd_complex_formation
   KLMA_10532_folding [cell envelope] -> r 1469 18 fwd complex [cytoplasm]

20619. r_1469_18_rvs_complex_formation
   KLMA_10532_folding [cell envelope] -> r 1469 18 rvs complex [cytoplasm]

20620. r_1469_2_fwd_complex_formation
   KLMA_40123_folding [cell envelope] -> r 1469 2 fwd complex [cytoplasm]

20621. r_1469_2_rvs_complex_formation
   KLMA_40123_folding [cell envelope] -> r 1469 2 rvs complex [cytoplasm]

20622. r_1469_3_fwd_complex_formation
   KLMA_60074_folding [cell envelope] -> r 1469 3 fwd complex [cytoplasm]

20623. r_1469_3_rvs_complex_formation
   KLMA_60074_folding [cell envelope] -> r 1469 3 rvs complex [cytoplasm]

20624. r_1469_5_fwd_complex_formation
   KLMA_10394_folding [cell envelope] -> r 1469 5 fwd complex [cytoplasm]

20625. r_1469_5_rvs_complex_formation
   KLMA_10394_folding [cell envelope] -> r 1469 5 rvs complex [cytoplasm]

20626. r_1469_6_fwd_complex_formation
   KLMA_10071_folding [cell envelope] -> r 1469 6 fwd complex [cytoplasm]

20627. r_1469_6_rvs_complex_formation
   KLMA_10071_folding [cell envelope] -> r 1469 6 rvs complex [cytoplasm]

20628. r_1469_7_fwd_complex_formation
   KLMA_80054_folding [cell envelope] -> r 1469 7 fwd complex [cytoplasm]

20629. r_1469_7_rvs_complex_formation
   KLMA_80054_folding [cell envelope] -> r 1469 7 rvs complex [cytoplasm]

20630. r_1470_10_fwd_complex_formation
   KLMA_10532_folding [cell envelope] -> r 1470 10 fwd complex [cytoplasm]

20631. r_1470_10_rvs_complex_formation
   KLMA_10532_folding [cell envelope] -> r 1470 10 rvs complex [cytoplasm]

20632. r_1470_1_fwd_complex_formation
   KLMA_40123_folding [cell envelope] -> r 1470 1 fwd complex [cytoplasm]

20633. r_1470_1_rvs_complex_formation
   KLMA_40123_folding [cell envelope] -> r 1470 1 rvs complex [cytoplasm]

20634. r_1470_2_fwd_complex_formation
   KLMA_60074_folding [cell envelope] -> r 1470 2 fwd complex [cytoplasm]

20635. r_1470_2_rvs_complex_formation
   KLMA_60074_folding [cell envelope] -> r 1470 2 rvs complex [cytoplasm]

20636. r_1470_3_fwd_complex_formation
   KLMA_10394_folding [cell envelope] -> r 1470 3 fwd complex [cytoplasm]

20637. r_1470_3_rvs_complex_formation
   KLMA_10394_folding [cell envelope] -> r 1470 3 rvs complex [cytoplasm]

20638. r_1470_4_fwd_complex_formation
   KLMA_10071_folding [cell envelope] -> r 1470 4 fwd complex [cytoplasm]

20639. r_1470_4_rvs_complex_formation
   KLMA_10071_folding [cell envelope] -> r 1470 4 rvs complex [cytoplasm]

20640. r_1470_5_fwd_complex_formation
   KLMA_80054_folding [cell envelope] -> r 1470 5 fwd complex [cytoplasm]

20641. r_1470_5_rvs_complex_formation
   KLMA_80054_folding [cell envelope] -> r 1470 5 rvs complex [cytoplasm]

20642. r_1470_7_fwd_complex_formation
   KLMA_30073_folding [cell envelope] -> r 1470 7 fwd complex [cytoplasm]

20643. r_1470_7_rvs_complex_formation
   KLMA_30073_folding [cell envelope] -> r 1470 7 rvs complex [cytoplasm]

20644. r_1470_9_fwd_complex_formation
   KLMA_50232_folding [cell envelope] -> r 1470 9 fwd complex [cytoplasm]

20645. r_1470_9_rvs_complex_formation
   KLMA_50232_folding [cell envelope] -> r 1470 9 rvs complex [cytoplasm]

20646. r_1471_16_fwd_complex_formation
   KLMA_30073_folding [cell envelope] -> r 1471 16 fwd complex [cytoplasm]

20647. r_1471_16_rvs_complex_formation
   KLMA_30073_folding [cell envelope] -> r 1471 16 rvs complex [cytoplasm]

20648. r_1472_16_fwd_complex_formation
   KLMA_30073_folding [cell envelope] -> r 1472 16 fwd complex [cytoplasm]

20649. r_1472_16_rvs_complex_formation
   KLMA_30073_folding [cell envelope] -> r 1472 16 rvs complex [cytoplasm]

20650. r_1473_15_fwd_complex_formation
   KLMA_30073_folding [cell envelope] -> r 1473 15 fwd complex [cytoplasm]

20651. r_1473_15_rvs_complex_formation
   KLMA_30073_folding [cell envelope] -> r 1473 15 rvs complex [cytoplasm]

20652. r_1473_18_fwd_complex_formation
   KLMA_50232_folding [cell envelope] -> r 1473 18 fwd complex [cytoplasm]

20653. r_1473_18_rvs_complex_formation
   KLMA_50232_folding [cell envelope] -> r 1473 18 rvs complex [cytoplasm]

20654. r_1473_19_fwd_complex_formation
   KLMA_10532_folding [cell envelope] -> r 1473 19 fwd complex [cytoplasm]

20655. r_1473_19_rvs_complex_formation
   KLMA_10532_folding [cell envelope] -> r 1473 19 rvs complex [cytoplasm]

20656. r_1473_2_fwd_complex_formation
   KLMA_40123_folding [cell envelope] -> r 1473 2 fwd complex [cytoplasm]

20657. r_1473_2_rvs_complex_formation
   KLMA_40123_folding [cell envelope] -> r 1473 2 rvs complex [cytoplasm]

20658. r_1473_3_fwd_complex_formation
   KLMA_60074_folding [cell envelope] -> r 1473 3 fwd complex [cytoplasm]

20659. r_1473_3_rvs_complex_formation
   KLMA_60074_folding [cell envelope] -> r 1473 3 rvs complex [cytoplasm]

20660. r_1473_5_fwd_complex_formation
   KLMA_10394_folding [cell envelope] -> r 1473 5 fwd complex [cytoplasm]

20661. r_1473_5_rvs_complex_formation
   KLMA_10394_folding [cell envelope] -> r 1473 5 rvs complex [cytoplasm]

20662. r_1473_6_fwd_complex_formation
   KLMA_10071_folding [cell envelope] -> r 1473 6 fwd complex [cytoplasm]

20663. r_1473_6_rvs_complex_formation
   KLMA_10071_folding [cell envelope] -> r 1473 6 rvs complex [cytoplasm]

20664. r_1473_7_fwd_complex_formation
   KLMA_80054_folding [cell envelope] -> r 1473 7 fwd complex [cytoplasm]

20665. r_1473_7_rvs_complex_formation
   KLMA_80054_folding [cell envelope] -> r 1473 7 rvs complex [cytoplasm]

20666. r_1474_15_fwd_complex_formation
   KLMA_30073_folding [cell envelope] -> r 1474 15 fwd complex [cytoplasm]

20667. r_1474_15_rvs_complex_formation
   KLMA_30073_folding [cell envelope] -> r 1474 15 rvs complex [cytoplasm]

20668. r_1474_18_fwd_complex_formation
   KLMA_50232_folding [cell envelope] -> r 1474 18 fwd complex [cytoplasm]

20669. r_1474_18_rvs_complex_formation
   KLMA_50232_folding [cell envelope] -> r 1474 18 rvs complex [cytoplasm]

20670. r_1474_19_fwd_complex_formation
   KLMA_10532_folding [cell envelope] -> r 1474 19 fwd complex [cytoplasm]

20671. r_1474_19_rvs_complex_formation
   KLMA_10532_folding [cell envelope] -> r 1474 19 rvs complex [cytoplasm]

20672. r_1474_2_fwd_complex_formation
   KLMA_40123_folding [cell envelope] -> r 1474 2 fwd complex [cytoplasm]

20673. r_1474_2_rvs_complex_formation
   KLMA_40123_folding [cell envelope] -> r 1474 2 rvs complex [cytoplasm]

20674. r_1474_3_fwd_complex_formation
   KLMA_60074_folding [cell envelope] -> r 1474 3 fwd complex [cytoplasm]

20675. r_1474_3_rvs_complex_formation
   KLMA_60074_folding [cell envelope] -> r 1474 3 rvs complex [cytoplasm]

20676. r_1474_5_fwd_complex_formation
   KLMA_10394_folding [cell envelope] -> r 1474 5 fwd complex [cytoplasm]

20677. r_1474_5_rvs_complex_formation
   KLMA_10394_folding [cell envelope] -> r 1474 5 rvs complex [cytoplasm]

20678. r_1474_6_fwd_complex_formation
   KLMA_10071_folding [cell envelope] -> r 1474 6 fwd complex [cytoplasm]

20679. r_1474_6_rvs_complex_formation
   KLMA_10071_folding [cell envelope] -> r 1474 6 rvs complex [cytoplasm]

20680. r_1474_7_fwd_complex_formation
   KLMA_80054_folding [cell envelope] -> r 1474 7 fwd complex [cytoplasm]

20681. r_1474_7_rvs_complex_formation
   KLMA_80054_folding [cell envelope] -> r 1474 7 rvs complex [cytoplasm]

20682. r_1475_15_fwd_complex_formation
   KLMA_30073_folding [cell envelope] -> r 1475 15 fwd complex [cytoplasm]

20683. r_1475_15_rvs_complex_formation
   KLMA_30073_folding [cell envelope] -> r 1475 15 rvs complex [cytoplasm]

20684. r_1475_16_fwd_complex_formation
   KLMA_50233_folding [cell envelope] -> r 1475 16 fwd complex [cytoplasm]

20685. r_1475_16_rvs_complex_formation
   KLMA_50233_folding [cell envelope] -> r 1475 16 rvs complex [cytoplasm]

20686. r_1475_17_fwd_complex_formation
   KLMA_50232_folding [cell envelope] -> r 1475 17 fwd complex [cytoplasm]

20687. r_1475_17_rvs_complex_formation
   KLMA_50232_folding [cell envelope] -> r 1475 17 rvs complex [cytoplasm]

20688. r_1475_18_fwd_complex_formation
   KLMA_10532_folding [cell envelope] -> r 1475 18 fwd complex [cytoplasm]

20689. r_1475_18_rvs_complex_formation
   KLMA_10532_folding [cell envelope] -> r 1475 18 rvs complex [cytoplasm]

20690. r_1475_1_fwd_complex_formation
   KLMA_80174_folding [cell envelope] -> r 1475 1 fwd complex [cytoplasm]

20691. r_1475_1_rvs_complex_formation
   KLMA_80174_folding [cell envelope] -> r 1475 1 rvs complex [cytoplasm]

20692. r_1475_2_fwd_complex_formation
   KLMA_40123_folding [cell envelope] -> r 1475 2 fwd complex [cytoplasm]

20693. r_1475_2_rvs_complex_formation
   KLMA_40123_folding [cell envelope] -> r 1475 2 rvs complex [cytoplasm]

20694. r_1475_3_fwd_complex_formation
   KLMA_60074_folding [cell envelope] -> r 1475 3 fwd complex [cytoplasm]

20695. r_1475_3_rvs_complex_formation
   KLMA_60074_folding [cell envelope] -> r 1475 3 rvs complex [cytoplasm]

20696. r_1475_4_fwd_complex_formation
   KLMA_10789_folding [cell envelope] -> r 1475 4 fwd complex [cytoplasm]

20697. r_1475_4_rvs_complex_formation
   KLMA_10789_folding [cell envelope] -> r 1475 4 rvs complex [cytoplasm]

20698. r_1475_5_fwd_complex_formation
   KLMA_10394_folding [cell envelope] -> r 1475 5 fwd complex [cytoplasm]

20699. r_1475_5_rvs_complex_formation
   KLMA_10394_folding [cell envelope] -> r 1475 5 rvs complex [cytoplasm]

20700. r_1475_6_fwd_complex_formation
   KLMA_10071_folding [cell envelope] -> r 1475 6 fwd complex [cytoplasm]

20701. r_1475_6_rvs_complex_formation
   KLMA_10071_folding [cell envelope] -> r 1475 6 rvs complex [cytoplasm]

20702. r_1475_7_fwd_complex_formation
   KLMA_80054_folding [cell envelope] -> r 1475 7 fwd complex [cytoplasm]

20703. r_1475_7_rvs_complex_formation
   KLMA_80054_folding [cell envelope] -> r 1475 7 rvs complex [cytoplasm]

20704. r_1477_1_fwd_complex_formation
   KLMA_40084_folding [cell envelope] -> r 1477 1 fwd complex [cytoplasm]

20705. r_1477_1_rvs_complex_formation
   KLMA_40084_folding [cell envelope] -> r 1477 1 rvs complex [cytoplasm]

20706. r_1477_2_fwd_complex_formation
   KLMA_50139_folding [cell envelope] -> r 1477 2 fwd complex [cytoplasm]

20707. r_1477_2_rvs_complex_formation
   KLMA_50139_folding [cell envelope] -> r 1477 2 rvs complex [cytoplasm]

20708. r_1478_19_fwd_complex_formation
   KLMA_50233_folding [cell envelope] -> r 1478 19 fwd complex [cytoplasm]

20709. r_1478_19_rvs_complex_formation
   KLMA_50233_folding [cell envelope] -> r 1478 19 rvs complex [cytoplasm]

20710. r_1478_1_fwd_complex_formation
   KLMA_80174_folding [cell envelope] -> r 1478 1 fwd complex [cytoplasm]

20711. r_1478_1_rvs_complex_formation
   KLMA_80174_folding [cell envelope] -> r 1478 1 rvs complex [cytoplasm]

20712. r_1478_28_fwd_complex_formation
   KLMA_40084_folding [cell envelope] -> r 1478 28 fwd complex [cytoplasm]

20713. r_1478_28_rvs_complex_formation
   KLMA_40084_folding [cell envelope] -> r 1478 28 rvs complex [cytoplasm]

20714. r_1478_29_fwd_complex_formation
   KLMA_50139_folding [cell envelope] -> r 1478 29 fwd complex [cytoplasm]

20715. r_1478_29_rvs_complex_formation
   KLMA_50139_folding [cell envelope] -> r 1478 29 rvs complex [cytoplasm]

20716. r_1478_4_fwd_complex_formation
   KLMA_10789_folding [cell envelope] -> r 1478 4 fwd complex [cytoplasm]

20717. r_1478_4_rvs_complex_formation
   KLMA_10789_folding [cell envelope] -> r 1478 4 rvs complex [cytoplasm]

20718. r_1479_15_fwd_complex_formation
   KLMA_50233_folding [cell envelope] -> r 1479 15 fwd complex [cytoplasm]

20719. r_1479_15_rvs_complex_formation
   KLMA_50233_folding [cell envelope] -> r 1479 15 rvs complex [cytoplasm]

20720. r_1479_19_fwd_complex_formation
   KLMA_20151_folding [cell envelope] -> r 1479 19 fwd complex [cytoplasm]

20721. r_1479_19_rvs_complex_formation
   KLMA_20151_folding [cell envelope] -> r 1479 19 rvs complex [cytoplasm]

20722. r_1479_1_fwd_complex_formation
   KLMA_80174_folding [cell envelope] -> r 1479 1 fwd complex [cytoplasm]

20723. r_1479_1_rvs_complex_formation
   KLMA_80174_folding [cell envelope] -> r 1479 1 rvs complex [cytoplasm]

20724. r_1479_20_fwd_complex_formation
   KLMA_40084_folding [cell envelope] -> r 1479 20 fwd complex [cytoplasm]

20725. r_1479_20_rvs_complex_formation
   KLMA_40084_folding [cell envelope] -> r 1479 20 rvs complex [cytoplasm]

20726. r_1479_21_fwd_complex_formation
   KLMA_50139_folding [cell envelope] -> r 1479 21 fwd complex [cytoplasm]

20727. r_1479_21_rvs_complex_formation
   KLMA_50139_folding [cell envelope] -> r 1479 21 rvs complex [cytoplasm]

20728. r_1479_6_fwd_complex_formation
   KLMA_10789_folding [cell envelope] -> r 1479 6 fwd complex [cytoplasm]

20729. r_1479_6_rvs_complex_formation
   KLMA_10789_folding [cell envelope] -> r 1479 6 rvs complex [cytoplasm]

20730. r_1480_10_fwd_complex_formation
   KLMA_80068_folding [cell envelope] -> r 1480 10 fwd complex [cytoplasm]